Amino sugar and nucleotide sugar metabolism in Campylobacter ureolyticus RIGS 9880
Subsystem of KBase model GCF_001190755.1, a genome-scale metabolic model of Campylobacter ureolyticus RIGS 9880. It holds 6 reactions and 6 genes.
The model file names no subsystems; reactions are grouped by the subsystem or pathway that their identifiers have in BiGG, VMH, KEGG or MetaCyc, so a group may be only a fragment of its pathway.

1. UDP-N-acetylmuramate:NADP+ oxidoreductase (rxn02285_c0), EC 1.1.1.158, 1.3.1.98
   NADP + UDP-MurNAc <=> NADPH + H+ + UDP-N-acetylglucosamine enolpyruvate  (cytosol)
   Genes: CUREO_RS01000

2. Phosphoenolpyruvate:UDP-N-acetyl-D-glucosamine 1-carboxyvinyl-transferase (rxn00461_c0), EC 2.5.1.7
   UDP-N-acetylglucosamine + Phosphoenolpyruvate <=> Phosphate + UDP-N-acetylglucosamine enolpyruvate  (cytosol)
   Genes: CUREO_RS03120

3. Acetyl-CoA:D-glucosamine-1-phosphate N-acetyltransferase (rxn03638_c0), EC 2.3.1.157
   Acetyl-CoA + D-Glucosamine1-phosphate => CoA + H+ + N-Acetyl-D-glucosamine1-phosphate  (cytosol)
   Genes: CUREO_RS03495

4. UTP:N-acetyl-alpha-D-glucosamine-1-phosphate uridylyltransferase (rxn00293_c0), EC 2.7.7.23
   UTP + N-Acetyl-D-glucosamine1-phosphate <=> PPi + UDP-N-acetylglucosamine  (cytosol)
   Genes: CUREO_RS03495

5. UDP-N-acetyl-D-glucosamine 4-epimerase (rxn00295_c0), EC 5.1.3.2, 5.1.3.7
   UDP-N-acetylglucosamine <=> UDP-N-acetyl-D-galactosamine  (cytosol)
   Genes: CUREO_RS06880

6. D-Glucosamine 1-phosphate 1,6-phosphomutase (rxn01485_c0), EC 5.4.2.10
   D-Glucosamine1-phosphate <=> D-Glucosamine phosphate  (cytosol)
   Genes: CUREO_RS03540 and CUREO_RS00350